Pathway: Taurine and hypotaurine metabolism - Erythrobacter litoralis HTCC2594
KEGG pathway eli00430
Organism: Erythrobacter litoralis HTCC2594 (Prokaryotes > Bacteria > Alphaproteobacteria > Erythrobacter)
Genes are placed on KEGG's reference pathway by orthology. The organism may not use every step.
Class: Metabolism > Metabolism of other amino acids

Reactions:
  L-Glutamate => 2-Oxoglutarate. L-Glutamate + NAD+ + H2O <=> 2-Oxoglutarate + Ammonia + NADH + H+ (R00243, EC 1.4.1.2). Catalysed by glutamate dehydrogenase: ELI_12410.
  Taurine => 5-L-Glutamyl-taurine. (5-L-Glutamyl)-peptide + Taurine <=> Peptide + 5-L-Glutamyl-taurine (R01687, EC 2.3.2.2). Catalysed by gamma-glutamyltranspeptidase / glutathione hydrolase: ELI_12820.
  L-Alanine <=> Pyruvate. L-Alanine + NAD+ + H2O <=> Pyruvate + Ammonia + NADH + H+ (R00396, EC 1.4.1.1). Catalysed by alanine dehydrogenase: ELI_11875.
